AGORA2 Staphylococcus aureus M0273: CoA synthesis
Organism: Staphylococcus aureus M0273
11 reactions and 10 genes.

- apoprotein + CoA => acyl carrier protein + H+ + adenosine 3,5-bismonophosphate(4-) in the cytosol. acyl-carrier protein synthase (EC 2.7.8.7), encoded by B958_RS04985. MetaNetX MNXR81542.
- 3-methyl-2-oxobutanoate + H2O + 5,10-Methylenetetrahydrofolate => 2-Dehydropantoate + 5,6,7,8-Tetrahydrofolate in the cytosol. 3-methyl-2-oxobutanoate hydroxymethyltransferase (EC 2.1.2.11), encoded by 1224925.3.711.peg. MetaNetX MNXR3626.
- 2-Dehydropantoate + H+ + NADPH => NADP+ + (R)-Pantoate in the cytosol. 2-dehydropantoate 2-reductase (EC 1.1.1.169), encoded by 1224925.3.557.peg or 1224925.3.712.peg.
- beta-alanine + ATP + (R)-Pantoate => AMP + H+ + (R)-Pantothenate + Diphosphate in the cytosol. pantothenate synthase (EC 6.3.2.1), encoded by 1224925.3.710.peg. MetaNetX MNXR4088.
- ATP + (R)-Pantothenate => D-4-Phosphopantothenate + ADP + H+ in the cytosol. Pantothenate Kinase (EC 2.7.1.33), encoded by 1224925.3.250_8.peg. Rhea 16376; KEGG R03018; MetaNetX MNXR103050.
- D-4-Phosphopantothenate + ATP + L-cysteine => N-((R)-4-Phosphopantothenoyl)-L-cysteine + AMP + H+ + Diphosphate in the cytosol. Phosphopantothenate-Cysteine Ligase (EC 6.3.2.-, 6.3.2.5), encoded by B958_RS14125. Rhea 25159; KEGG R04230; MetaNetX MNXR103120.
- N-((R)-4-Phosphopantothenoyl)-L-cysteine + H+ => CO2 + Pantetheine 4-phosphate in the cytosol. Phosphopantothenoylcysteine Decarboxylase (EC 4.1.1.36), encoded by 1224925.3.2025.peg. Rhea 16796; KEGG R03269; MetaNetX MNXR103098.
- ATP + H+ + Pantetheine 4-phosphate => Dephospho-CoA + Diphosphate in the cytosol. Phosphopantetheine Adenylyltransferase (Ec 2.7.7.3), encoded by 1224925.3.1882_15.peg. MetaNetX MNXR4514.
- ATP + Dephospho-CoA => ADP + CoA + H+ in the cytosol. Dephospho Coenzyme A Kinase (EC 2.7.1.24), encoded by 1224925.3.2500_12.peg. Rhea 18248; KEGG R00130; MetaNetX MNXR97762.
- ATP + pantetheine <=> ADP + H+ + Pantetheine 4-phosphate in the cytosol. ATP:Pantothenate 4-Phosphotransferase (EC 2.7.1.33), encoded by 1224925.3.250_8.peg. MetaNetX MNXR5843.
- D-4-Phosphopantothenate + CTP + L-cysteine => N-((R)-4-Phosphopantothenoyl)-L-cysteine + CMP + H+ + Diphosphate in the cytosol. (R)-4-Phosphopantothenate:L-Cysteine Ligase Ec:6.3.2.5, encoded by 1224925.3.2025.peg. MetaNetX MNXR4400.